Beta-alanine metabolism in Escherichia coli KTE227
Subsystem of AGORA2 Escherichia coli KTE227, a genome-scale metabolic model of Escherichia coli KTE227, version 2.01. It holds 8 reactions and 19 genes.

- 4-Aminobutanal + H2O + NAD+ -> 4-Aminobutanoate + 2 H+ + NADH in the cytosol. Aminobutyraldehyde Dehydrogenase (EC 1.2.1.-, 1.2.1.19, 1.2.1.3), encoded by (WP_000153502.1 or WP_000115979.1 or WP_000997839.1 or WP_001075686.1 or WP_000183978.1) or A17S_RS11640 or (WP_000799949.1 or WP_001289178.1 or A17S_RS01335) or A17S_RS11750.
- 4-Aminobutanal + H2O + NADP+ <-> 4-Aminobutanoate + 2 H+ + NADPH in the cytosol. 4-Aminobutyraldehyde:nad[c]+ oxidoreductase (EC 1.2.1.3), encoded by WP_000183978.1 or WP_001075686.1 or WP_000997839.1 or WP_000115979.1 or WP_000153502.1.
- L-aspartate + H+ -> beta-alanine + CO2 in the cytosol. Aspartate 1-Decarboxylase (EC 4.1.1.11, 4.1.1.15), encoded by 1181773.3.1275.peg.
- Anserine + H2O <-> 3-Methylhistidine + beta-alanine in the cytosol. beta-Alanyl-N(pai)-methyl-L-histidine hydrolase, encoded by WP_000444545.1.
- beta-Alanopine + H2O + NAD+ <-> beta-alanine + H+ + NADH + Pyruvate in the cytosol. N-(D-1-carboxyethyl)-beta-alanine:NAD+ oxidoreductase(beta-alanine-forming), encoded by WP_024193931.1 or A17S_RS18320.
- H2O + N-Acetyl-beta-alanine <-> Acetate + beta-alanine in the cytosol. N-Acetyl-beta-alanine amidohydrolase, encoded by WP_001298321.1 or A17S_RS15520 or WP_000271154.1.
- beta-Alanyl-CoA <-> H+ + Ammonium + acryloyl-CoA(4-) in the cytosol. beta-Alanyl-CoA cmmonia-lyase, encoded by A17S_RS21200 or WP_001230079.1.
- beta-Aminopropion aldehyde + H2O + NAD+ -> beta-alanine + 2 H+ + NADH in the cytosol. Beta-Aminopropion Aldehyde:NAD+ Oxidoreductase, encoded by (WP_001075686.1 or WP_000183978.1 or WP_000997839.1 or WP_000115979.1 or WP_000153502.1) or A17S_RS11750.

Genes: WP_000153502.1, WP_000115979.1, WP_000997839.1, WP_001075686.1, WP_000183978.1, A17S_RS11640, WP_000799949.1, WP_001289178.1, A17S_RS01335, A17S_RS11750, 1181773.3.1275.peg, A17S_RS21200, WP_001230079.1, WP_000444545.1, WP_024193931.1, A17S_RS18320, WP_001298321.1, A17S_RS15520, WP_000271154.1